Lactobacillus plantarum strain P31 (Tjmoutinho/Lactobacillus): Steroid biosynthesis
Organism: Lactiplantibacillus plantarum
3 reactions and 1 gene.
The model file names no subsystems; reactions are grouped by the subsystem or pathway that their identifiers have in BiGG, VMH, KEGG or MetaCyc, so a group may be only a fragment of its pathway.

reaction | equation | compartment | EC | gene rule | PMID
rxn07312_c: rxn07312 | S-Adenosyl-L-methionine + Cycloartenol <=> S-Adenosyl-homocysteine + H+ + 24-Methylenecycloartanol | cytosol | 2.1.1.41 | 1590_._328_._peg_._2448 | -
rxn03063_c: S-Adenosyl-L-methionine:zymosterol C-methyltransferase | S-Adenosyl-L-methionine + Zymosterol <=> S-Adenosyl-homocysteine + H+ + Fecosterol | cytosol | 2.1.1.41 | 1590_._328_._peg_._2448 | -
rxn02290_c: (S)-2,3-Epoxysqualene mutase (cyclizing, lanosterol-forming) | Lanosterol => Squalene 2,3-oxide | cytosol | 5.4.99.7 | - | -